One subsystem of EMBL GEMs Rothia mucilaginosa DY 18, a genome-scale metabolic model of Rothia mucilaginosa DY 18: 72 reactions and 56 genes.
The model file names no subsystems; reactions are grouped by the subsystem or pathway that their identifiers have in BiGG, VMH, KEGG or MetaCyc, so a group may be only a fragment of its pathway.

- H+ [extracellular space] + 2-Phosphoglycolate [extracellular space] <=> 2-Phosphoglycolate [cytosol] + H+ [cytosol]. 2 Phosphoglycolate transport inout via proton symport, no gene assigned.
- L Arabinitol [extracellular space] <=> L Arabinitol [cytosol]. L arabinitol transport via passive diffusion, no gene assigned.
- 4-Aminobenzoate [extracellular space] <=> 4-Aminobenzoate [cytosol]. 4 aminobenzoate extracellular to cytosol, no gene assigned.
- Acetyl-cystine-bimane [cytosol] <=> Acetyl-cystine-bimane [extracellular space]. ACYSBMNt, no gene assigned.
- Putrescine [cytosol] + Agmatine [periplasm] <=> Agmatine [cytosol] + Putrescine [periplasm]. Agmatine/putrescine antiporter (periplasm), encoded by WP_012904185.1 or WP_012904186.1.
- L-Arabinose [extracellular space] + H+ [extracellular space] <=> L-Arabinose [cytosol] + H+ [cytosol]. L-arabinose transport via proton symport, no gene assigned.
- L-Asparagine [extracellular space] + H+ [extracellular space] <=> L-Asparagine [cytosol] + H+ [cytosol]. L asparagine reversible transport via proton symport, encoded by WP_012902699.1.
- Beta-Alanine [extracellular space] + H+ [extracellular space] => Beta-Alanine [cytosol] + H+ [cytosol]. Beta Alanine transport in via proton symport, encoded by WP_012904185.1.
- Bimane [cytosol] <=> Bimane [extracellular space]. BMNt, no gene assigned.
- R R 2 3 Butanediol [cytosol] <=> R R 2 3 Butanediol [extracellular space]. R R  butanediol transport, no gene assigned.
- ATP [cytosol] + H2O [cytosol] + Butanesulfonate [extracellular space] => ADP [cytosol] + H+ [cytosol] + Phosphate [cytosol] + Butanesulfonate [cytosol]. Butanesulfonate transport via ABC system, encoded by WP_012904246.1 and WP_012904248.1 and WP_044150835.1.
- ATP [cytosol] + Calcium [cytosol] + H2O [cytosol] => ADP [cytosol] + H+ [cytosol] + Phosphate [cytosol] + Calcium [extracellular space]. Calcium efflux  via ABC system (EC 3.6.3, 3.6.3.8), encoded by WP_044150819.1.
- ATP [cytosol] + H2O [cytosol] + Choline [extracellular space] => ADP [cytosol] + Choline [cytosol] + H+ [cytosol] + Phosphate [cytosol]. Choline transport via ABC system, encoded by WP_012904236.1 and WP_012904237.1 and WP_044150830.1 and WP_044151026.1.
- Cys-Gly [extracellular space] + H+ [extracellular space] => Cys-Gly [cytosol] + H+ [cytosol]. Cys Gly transport in via symport, no gene assigned.
- D-Alanine [extracellular space] + H+ [extracellular space] <=> D-Alanine [cytosol] + H+ [cytosol]. D-alanine transport via proton symport, encoded by WP_012904107.1 or WP_012904185.1 or WP_044150891.1.
- H+ [extracellular space] + Dextrin [extracellular space] => H+ [cytosol] + Dextrin [cytosol]. Dextrin transport in via proton symport, no gene assigned.
- H+ [extracellular space] + D-Serine [extracellular space] <=> H+ [cytosol] + D-Serine [cytosol]. D-serine transport via proton symport, encoded by WP_012904107.1 or WP_012904185.1.
- ATP [cytosol] + H2O [cytosol] + Ethanesulfonate [extracellular space] => ADP [cytosol] + H+ [cytosol] + Phosphate [cytosol] + Ethanesulfonate [cytosol]. Ethanesulfonate transport via ABC system, encoded by WP_012904246.1 and WP_012904248.1 and WP_044150835.1.
- ATP [cytosol] + H2O [cytosol] + Fe2+ [extracellular space] => ADP [cytosol] + Fe2+ [cytosol] + H+ [cytosol] + Phosphate [cytosol]. Iron (II) transport via ABC system, encoded by WP_012903412.1 or (WP_012903617.1 and WP_012904029.1).
- ATP [cytosol] + H2O [cytosol] + Fe3+ [extracellular space] => ADP [cytosol] + Fe3+ [cytosol] + H+ [cytosol] + Phosphate [cytosol]. Iron (III) transport via ABC system (EC 3.6.3.30), encoded by (WP_012903617.1 and WP_012904029.1) or (WP_012903625.1 and WP_012903626.1 and WP_012903627.1) or (WP_012903626.1 and WP_012903627.1 and WP_012904203.1).
- Fe3+ [extracellular space] => Fe3+ [cytosol]. Ferric iron uptake, plasma membrane, encoded by WP_012903881.1 and WP_012903882.1 and WP_012903883.1.
- H+ [extracellular space] + Folate [extracellular space] <=> H+ [cytosol] + Folate [cytosol]. Folate transport via proton simport, no gene assigned.
- Phosphoenolpyruvate [cytosol] + D-Fructose [extracellular space] => D-Fructose 1-phosphate [cytosol] + Pyruvate [cytosol]. D-fructose transport via PEP:Pyr PTS, encoded by WP_012902842.1.
- 2 Phosphate [cytosol] + D-Glucose 1-phosphate [extracellular space] => D-Glucose 1-phosphate [cytosol] + 2 Phosphate [extracellular space]. Glucose 1 phosphate transport via phosphate antiport, no gene assigned.
- D-Galactose [extracellular space] + H+ [extracellular space] => D-Galactose [cytosol] + H+ [cytosol]. D galactose transport in via proton symport, encoded by WP_012904123.1.
- ATP [cytosol] + H2O [cytosol] + L-Glutamine [extracellular space] => ADP [cytosol] + L-Glutamine [cytosol] + H+ [cytosol] + Phosphate [cytosol]. L-glutamine transport via ABC system (EC 3.6.3.21), encoded by WP_012902969.1 and WP_012904266.1 and WP_012904269.1.
- ATP [cytosol] + H2O [cytosol] + L-Glutamate [extracellular space] => ADP [cytosol] + L-Glutamate [cytosol] + H+ [cytosol] + Phosphate [cytosol]. L-glutamate transport via ABC system (EC 3.6.3.21), encoded by WP_012902969.1 and WP_012902971.1.
- Glycerol 3-phosphate [extracellular space] + H+ [extracellular space] => Glycerol 3-phosphate [cytosol] + H+ [cytosol]. Glycerol 3 phosphate transport in via proton symport, encoded by WP_012904317.1.
- ATP [cytosol] + H2O [cytosol] + Glycine betaine [extracellular space] => ADP [cytosol] + Glycine betaine [cytosol] + H+ [cytosol] + Phosphate [cytosol]. Glycine betaine transport via ABC system, encoded by WP_012904236.1 and WP_012904237.1 and WP_044150830.1 and WP_044151026.1.
- Glycine betaine [extracellular space] + H+ [extracellular space] <=> Glycine betaine [cytosol] + H+ [cytosol]. Glycine betaine transport via proton symport, reversible, no gene assigned.
- Phosphate [cytosol] + Glycerol 3-phosphate [extracellular space] => Glycerol 3-phosphate [cytosol] + Phosphate [extracellular space]. Glycerol-3-phosphate : phosphate antiporter, encoded by WP_012904317.1.
- Glycerol [extracellular space] => Glycerol [cytosol]. Glycerol transport via uniport (facilitated diffusion), encoded by WP_012902667.1.
- H+ [periplasm] + Hexadecanoate (n-C16:0) [periplasm] => H+ [cytosol] + Hexadecanoate (n-C16:0) [cytosol]. Hexadecanoate transport via proton symport, encoded by WP_044150705.1.
- H+ [extracellular space] + L-Histidine [extracellular space] <=> H+ [cytosol] + L-Histidine [cytosol]. L histidine reversible transport via proton symport, encoded by WP_012904186.1.
- H+ [extracellular space] + L-Isoleucine [extracellular space] <=> H+ [cytosol] + L-Isoleucine [cytosol]. L isoleucine reversible transport via proton symport, encoded by WP_012903131.1 and WP_044150252.1.
- ATP [cytosol] + H2O [cytosol] + Myo-Inositol [extracellular space] => ADP [cytosol] + H+ [cytosol] + Myo-Inositol [cytosol] + Phosphate [cytosol]. Inositol transport in via ABC transport, no gene assigned.
- H+ [extracellular space] + Myo-Inositol [extracellular space] <=> H+ [cytosol] + Myo-Inositol [cytosol]. Inositol transport in via proton symport, encoded by WP_044150863.1.
- ATP [cytosol] + H2O [cytosol] + Isethionate [extracellular space] => ADP [cytosol] + H+ [cytosol] + Phosphate [cytosol] + Isethionate [cytosol]. Isethionate transport via ABC system, encoded by WP_012904246.1 and WP_012904248.1 and WP_044150835.1.
- H+ [extracellular space] + L-Leucine [extracellular space] <=> H+ [cytosol] + L-Leucine [cytosol]. L leucine reversible transport via proton symport, encoded by WP_012903131.1 and WP_044150252.1.
- ATP [cytosol] + H2O [cytosol] + Maltoheptaose [extracellular space] => ADP [cytosol] + H+ [cytosol] + Maltoheptaose [cytosol] + Phosphate [cytosol]. MALTHPabc, no gene assigned.
- ATP [cytosol] + H2O [cytosol] + L-Methionine [extracellular space] => ADP [cytosol] + H+ [cytosol] + L-Methionine [cytosol] + Phosphate [cytosol]. L-methionine transport via ABC system, encoded by WP_012902834.1 and WP_044150076.1 and WP_044150078.1.
- Magnesium [extracellular space] => Magnesium [cytosol]. Magnesium transport in/out via permease (no H+), encoded by WP_012903159.1 or WP_012904285.1.
- ATP [cytosol] + H2O [cytosol] + Mn2+ [extracellular space] => ADP [cytosol] + H+ [cytosol] + Mn2+ [cytosol] + Phosphate [cytosol]. Manganese transport via ABC system (EC 3.6.3.35), encoded by WP_012903249.1 or (WP_005505453.1 and WP_012903561.1) or (WP_012904334.1 and WP_012904336.1 and WP_012904337.1).
- ATP [cytosol] + H2O [cytosol] + Methanesulfonate [extracellular space] => ADP [cytosol] + H+ [cytosol] + Methanesulfonate [cytosol] + Phosphate [cytosol]. Methanesulfonate transport via ABC system, encoded by WP_012904246.1 and WP_012904248.1 and WP_044150835.1.
- Sodium [cytosol] + 2 H+ [extracellular space] => 2 H+ [cytosol] + Sodium [extracellular space]. Sodium proton antiporter (H:NA is 2), encoded by WP_044150886.1.
- Nitrite [cytosol] + Nitrate [extracellular space] => Nitrate [cytosol] + Nitrite [extracellular space]. Nitrate transport in via nitrite antiport, encoded by WP_012903036.1.
- H+ [periplasm] + Undecaprenyl diphosphate galactose-rhamnose-mannose-abequose-acetyl [cytosol] => H+ [cytosol] + Undecaprenyl diphosphate galactose-rhamnose-mannose-abequose-acetyl [periplasm]. O-antigen unit (O5) translocase, no gene assigned.
- Undecaprenyl diphosphate galactose-rhamnose-mannose-abequose-acetyl [periplasm] => Undecaprenyl diphosphate galactose-rhamnose-mannose-abequose-acetyl [extracellular space]. O-antigen unit (O5) translocase, no gene assigned.
- Phthiocerol dimycocerosate A (Mtb) [cytosol] => Phthiocerol dimycocerosate A (Mtb) [extracellular space]. Pdima translocase, no gene assigned.
- H+ [extracellular space] + L-Phenylalanine [extracellular space] <=> H+ [cytosol] + L-Phenylalanine [cytosol]. L phenylalanine reversible transport via proton symport, encoded by WP_012904185.1 or WP_012904186.1.
- ATP [cytosol] + H2O [cytosol] + L-Proline [extracellular space] => ADP [cytosol] + H+ [cytosol] + Phosphate [cytosol] + L-Proline [cytosol]. L-proline transport via ABC system, encoded by WP_012904236.1 and WP_012904237.1 and WP_044150830.1 and WP_044151026.1.
- H+ [extracellular space] + O-Phospho-L-serine [extracellular space] <=> H+ [cytosol] + O-Phospho-L-serine [cytosol]. O Phospho L serine transport in via proton symport, no gene assigned.
- H+ [extracellular space] + Raffinose [extracellular space] => H+ [cytosol] + Raffinose [cytosol]. Raffinose transport in via proton symport, no gene assigned.
- H+ [extracellular space] + L-Serine [extracellular space] <=> H+ [cytosol] + L-Serine [cytosol]. L serine reversible transport via proton symport, encoded by WP_012904107.1 or WP_012904185.1.
- H+ [extracellular space] + Shikimate [extracellular space] <=> H+ [cytosol] + Shikimate [cytosol]. SKMt2, encoded by WP_012903992.1.
- H+ [extracellular space] + Sulfate [extracellular space] => H+ [cytosol] + Sulfate [cytosol]. Sulfate transport in via proton symport, no gene assigned.
- ATP [cytosol] + H2O [cytosol] + Spermidine [extracellular space] => ADP [cytosol] + H+ [cytosol] + Phosphate [cytosol] + Spermidine [cytosol]. Spermidine transport via ABC system (EC 3.6.3.31), no gene assigned.
- Phosphoenolpyruvate [cytosol] + Sucrose [extracellular space] => Pyruvate [cytosol] + Sucrose 6-phosphate [cytosol]. Sucrose transport via PEP:Pyr PTS, encoded by WP_044150182.1.
- ATP [cytosol] + H2O [cytosol] + Sulfoacetate [extracellular space] => ADP [cytosol] + H+ [cytosol] + Phosphate [cytosol] + Sulfoacetate [cytosol]. Sulfoacetate transport via ABC system, encoded by WP_012904246.1 and WP_012904248.1 and WP_044150835.1.
- H+ [extracellular space] + Thymine [extracellular space] <=> H+ [cytosol] + Thymine [cytosol]. Thymine transport inout via proton symport, no gene assigned.
- H+ [extracellular space] + L-Threonine [extracellular space] <=> H+ [cytosol] + L-Threonine [cytosol]. L threonine reversible transport via proton symport, encoded by WP_012902845.1.
- Phosphoenolpyruvate [cytosol] + Trehalose [extracellular space] => Pyruvate [cytosol] + Alpha,alpha'-Trehalose 6-phosphate [cytosol]. Trehalose transport via PEP:Pyr PTS (EC 2.7.1.69), no gene assigned.
- H+ [extracellular space] + L-Tryptophan [extracellular space] <=> H+ [cytosol] + L-Tryptophan [cytosol]. L tryptophan reversible transport via proton symport, encoded by WP_012904186.1.
- H+ [extracellular space] + L-Tyrosine [extracellular space] <=> H+ [cytosol] + L-Tyrosine [cytosol]. L tyrosine reversible transport via proton symport, encoded by WP_012904185.1 or WP_012904186.1.
- H+ [extracellular space] + Uracil [extracellular space] => H+ [cytosol] + Uracil [cytosol]. Uracil transport in via proton symport, encoded by WP_044149997.1.
- H+ [extracellular space] + L-Valine [extracellular space] <=> H+ [cytosol] + L-Valine [cytosol]. L valine reversible transport via proton symport, encoded by WP_012903131.1 and WP_044150252.1.
- ATP [cytosol] + H2O [cytosol] + Co2+ [extracellular space] => ADP [cytosol] + Co2+ [cytosol] + H+ [cytosol] + Phosphate [cytosol]. Cobalt transport via ABC system, encoded by WP_012904126.1 and WP_012904127.1.
- Co2+ [cytosol] <=> Co2+ [extracellular space]. Cobalt (Co+2) transport via diffusion (extracellular to cytoplasm), encoded by WP_012904285.1.
- ATP [cytosol] + H2O [cytosol] + Cu2+ [extracellular space] => ADP [cytosol] + Cu2+ [cytosol] + H+ [cytosol] + Phosphate [cytosol]. Copper transport via ABC system (EC 3.6.3.4), encoded by WP_012902714.1.
- ATP [cytosol] + Cu2+ [cytosol] + H2O [cytosol] => ADP [cytosol] + H+ [cytosol] + Phosphate [cytosol] + Cu2+ [extracellular space]. Copper export via ATPase (EC 3.6.3.4), encoded by WP_012902714.1.
- Zinc [cytosol] + H+ [extracellular space] + Potassium [extracellular space] => H+ [cytosol] + Potassium [cytosol] + Zinc [extracellular space]. Zinc transport out via antiport, encoded by WP_012903417.1.
- ATP [cytosol] + H2O [cytosol] + Zinc [extracellular space] => ADP [cytosol] + H+ [cytosol] + Phosphate [cytosol] + Zinc [cytosol]. Zinc transport via ABC system (EC 3.6.3.5), encoded by WP_012903249.1 or (WP_005505453.1 and WP_012903561.1) or (WP_012904334.1 and WP_012904336.1 and WP_012904337.1).

Subsystem: Transport